One subsystem of filtered-Reactions.tbl (DriesClose/Validation-PaRMMoSaHN), a genome-scale metabolic model of an organism or community that the file does not name: 4 reactions and 3 genes.

- H2O + UDP-N-acetylglucosamine => UDP + N-Acetyl-D-mannosamine in the cytosol. UDP-N-acetyl-D-glucosamine 2-epimerase (EC 5.1.3.14), encoded by BCPNCO_14710 or BCPNCO_15645.
- UDP-N-acetylglucosamine <=> UDP-N-acetyl-D-mannosamine in the cytosol. UDP-N-acetyl-D-glucosamine 2-epimerase (EC 5.1.3.14), encoded by BCPNCO_14710 or BCPNCO_15645.
- H2O + UDP-N-acetyl-D-mannosamine => UDP + N-Acetyl-D-mannosamine in the cytosol. N-acetyl-D-mannosamine N-acetylmannosaminohydrolase (EC 5.1.3.14), encoded by BCPNCO_14710 or BCPNCO_15645.
- UDP-N-acetylglucosamine + Undecaprenylphosphate <=> UMP + Undecaprenyl diphospho N-acetyl-glucosamine in the cytosol. UDP-N-acetyl-D-glucosamine:undecaprenyl-phosphate N-acetyl-D-glucosamine phosphotransferase (EC 2.7.8.33), encoded by BCPNCO_14715.

Subsystem: poly(glycerol phosphate) wall teichoic acid biosynthesis